Cardiolipin Biosynthesis CL(i-12:0/i-14:0/a-17:0/i-13:0)[rac] (SMP0560596)

Organism: Bos taurus
Category: Metabolite Pathway / Metabolic
Propagated by homology from SMP0390277

Description:
Cardiolipin (CL) is an important component of the inner mitochondrial membrane where it constitutes about 20% of the total lipid composition. It is essential for the optimal function of numerous enzymes that are involved in mitochondrial energy metabolism (Wikipedia). Cardiolipin biosynthesis occurs mainly in the mitochondria, but there also exists an alternative synthesis route for CDP-diacylglycerol that takes place in the endoplasmic reticulum. This second route may supplement this pathway. All membrane-localized enzymes are coloured dark green in the image. First, dihydroxyacetone phosphate (or glycerone phosphate) from glycolysis is used by the cytosolic enzyme glycerol-3-phosphate dehydrogenase [NAD(+)] to synthesize sn-glycerol 3-phosphate. Second, the mitochondrial outer membrane enzyme glycerol-3-phosphate acyltransferase esterifies an acyl-group to the sn-1 position of sn-glycerol 3-phosphate to form 1-acyl-sn-glycerol 3-phosphate (lysophosphatidic acid or LPA). Third, the enzyme 1-acyl-sn-glycerol-3-phosphate acyltransferase converts LPA into phosphatidic acid (PA or 1,2-diacyl-sn-glycerol 3-phosphate) by esterifying an acyl-group to the sn-2 position of the glycerol backbone. PA is then transferred to the inner mitochondrial membrane to continue cardiolipin synthesis. Fourth, magnesium-dependent phosphatidate cytidylyltransferase catalyzes the conversion of PA into CDP-diacylglycerol. Fifth, CDP-diacylglycerol--glycerol-3-phosphate 3-phosphatidyltransferase synthesizes phosphatidylglycerophosphate (PGP). Sixth, phosphatidylglycerophosphatase and protein-tyrosine phosphatase dephosphorylates PGP to form phosphatidylglycerol (PG). Last, cardiolipin synthase catalyzes the synthesis of cardiolipin by transferring a phosphatidyl group from a second CDP-diacylglycerol to PG. It requires a divalent metal cation cofactor.

Reactions among these elements:
1. Dihydroxyacetone phosphate + NADH => Glycerol 3-phosphate + NAD; catalysed by Glycerol-3-phosphate dehydrogenase [NAD(+)], cytoplasmic (GPD1)
2. Isododecanoyl-CoA + Glycerol 3-phosphate => Coenzyme A + LysoPA(i-12:0/0:0); catalysed by Glycerol-3-phosphate acyltransferase
3. LysoPA(i-12:0/0:0) + Isotetradecanoyl-CoA => PA(i-12:0/i-14:0) + Coenzyme A; catalysed by 1-Acyl-sn-glycerol-3-phosphate acyltransferase epsilon
4. Cytidine triphosphate + PA(i-12:0/i-14:0) => Pyrophosphate + CDP-DG(i-12:0/i-14:0); catalysed by Phosphatidate cytidylyltransferase 2
5. CDP-DG(i-12:0/i-14:0) + Glycerol 3-phosphate => PGP(i-12:0/i-14:0) + Cytidine monophosphate; catalysed by CDP-diacylglycerol--glycerol-3-phosphate 3-phosphatidyltransferase, mitochondrial

Proteins:
Glycerol-3-phosphate dehydrogenase [NAD(+)], cytoplasmic (GPD1, Q5EA88); Glycerol-3-phosphate dehydrogenase [NAD(+)], cytoplasmic (GPD1, Q2HJE6); Phosphatidate cytidylyltransferase 2 (CDS2, A0JNC1); CDP-diacylglycerol--glycerol-3-phosphate 3-phosphatidyltransferase, mitochondrial (PGS1, Q2KJ28); Glycerol-3-phosphate acyltransferase; 1-Acyl-sn-glycerol-3-phosphate acyltransferase epsilon; Phosphatidylglycerophosphatase and protein-tyrosine phosphatase 1; Cardiolipin synthase

Genes in the diagram:
GPAM, AGPAT4, PTPMT1, CRLS1

Metabolites:
CDP-DG(a-17:0/i-13:0); CDP-DG(i-12:0/i-14:0); Coenzyme A; Cytidine monophosphate; Cytidine triphosphate; Dihydroxyacetone phosphate; Glycerol 3-phosphate; Hydrogen Ion; Isododecanoyl-CoA; Isotetradecanoyl-CoA; LysoPA(i-12:0/0:0); NAD; NADH; PA(i-12:0/i-14:0); PG(16:0/16:0); PGP(i-12:0/i-14:0); Phosphate; Pyrophosphate; Water

References:
PMID 16305752, PMID 16276094, PMID 19393038